Leuconostoc mesenteroides strain LK-151 (Tjmoutinho/Lactobacillus): Reactions with no subsystem (part 2 of 2)
Organism: Leuconostoc mesenteroides
292 reactions and 216 genes.

reaction | equation | compartment | EC | gene rule | PMID
rxn06752_c: rxn06752 | H2O + GM2 <-> Neu5Ac + GA2 | cytosol | 3.2.1.18 | 1245__SBML_DOT0SBML_DOT__peg_._1079 or 1245__SBML_DOT0SBML_DOT__peg_._1107 or 1245__SBML_DOT0SBML_DOT__peg_._1154 | -
rxn06394_c: rxn06394 | Neu5Ac + LacCer <-> H2O + GM3 | cytosol | 3.2.1.18 | 1245__SBML_DOT0SBML_DOT__peg_._1079 or 1245__SBML_DOT0SBML_DOT__peg_._1107 or 1245__SBML_DOT0SBML_DOT__peg_._1154 | -
rxn03467_c: rxn03467 | H2O + GT1b <-> Neu5Ac + GD1b | cytosol | 3.2.1.18 | 1245__SBML_DOT0SBML_DOT__peg_._1079 or 1245__SBML_DOT0SBML_DOT__peg_._1107 or 1245__SBML_DOT0SBML_DOT__peg_._1154 | -
rxn06760_c: rxn06760 | Neu5Ac + GM1 <-> H2O + GD1a | cytosol | 3.2.1.18 | 1245__SBML_DOT0SBML_DOT__peg_._1079 or 1245__SBML_DOT0SBML_DOT__peg_._1107 or 1245__SBML_DOT0SBML_DOT__peg_._1154 | -
rxn03185_c: rxn03185 | CMP-N-acetylneuraminate + GD1a <-> CMP + H+ + GT1b | cytosol | 2.4.99.8 | 1245__SBML_DOT0SBML_DOT__peg_._1908 | -
rxn06759_c: rxn06759 | CMP-N-acetylneuraminate + GM1 <-> CMP + H+ + GD1b | cytosol | 2.4.99.8 | 1245__SBML_DOT0SBML_DOT__peg_._1908 | -
rxn05814_c: ATP:nucleoside-phosphate phosphotransferase | ATP + Nucleoside phosphate <-> ADP + NDP | cytosol | 2.7.4.4 | 1245__SBML_DOT0SBML_DOT__peg_._2011 | -
rxn10317_c: myristoyl-lipoteichoic acid synthesis (n=24), unlinked, D-alanine substituted | 24 ATP + 24 D-Alanine + Myristoyllipoteichoic acid (n=24), linked, unsubstituted -> 24 PPi + 24 AMP + 50 H+ + Myristoyllipoteichoic acid (n=24), linked, D-alanine substituted | cytosol | - | 1245__SBML_DOT0SBML_DOT__peg_._2114 | -
rxn08296_c: diacylglycerol kinase (n-C14:1) | ATP + 1,2-Diacyl-sn-glycerol ditetradec-7-enoyl <-> ADP + 1,2-ditetradec-7-enoyl-sn-glycerol 3-phosphate | cytosol | 2.7.1.107 | 1245__SBML_DOT0SBML_DOT__peg_._980 | -
rxn08308_c: CDP-diacylglycerol synthetase (n-C14:1) | CTP + 1,2-ditetradec-7-enoyl-sn-glycerol 3-phosphate <-> PPi + H+ + CDP-1,2-ditetradec-7-enoylglycerol | cytosol | 2.7.7.41 | 1245__SBML_DOT0SBML_DOT__peg_._882 | -
rxn08971_c: NADH dehydrogenase (menaquinone-8 & 0 protons) | NADH + H+ + Menaquinone 8 -> NAD + Menaquinol 8 | cytosol | 1.6.5.3 | 1245__SBML_DOT0SBML_DOT__peg_._1682 | -
rxn08976_c: quinone reductase | NADH + H+ + 2-Demethylmenaquinone 8 <-> NAD + 2-Demethylmenaquinol 8 | cytosol | 1.6.5.2, 1.6.5.3 | 1245__SBML_DOT0SBML_DOT__peg_._1682 | -
rxn09265_c: Spermidine acetyltransferase (N8) | Acetyl-CoA + Spermidine -> CoA + H+ + N8-Acetylspermidine | cytosol | 2.3.1.57 | 1245__SBML_DOT0SBML_DOT__peg_._757 | -
rxn02687_c: rxn02687 | NAD + (R)-Mandelate <-> NADH + H+ + Benzoylformate | cytosol | 1.1.1.379, 1.2.1.- | 1245__SBML_DOT0SBML_DOT__peg_._101 | -
rxn05413_c: 4-methyl-pentanoyl-ACP:malonyl-[acyl-carrier-protein] C-acyltransferase (decarboxylating) | Malonyl-acyl-carrierprotein- + 4-methyl-pentanoyl-ACP -> CO2 + ACP + 6-methyl-3-oxo-heptanoyl-ACP | cytosol | 2.3.1.0 | (1245__SBML_DOT0SBML_DOT__peg_._505 or 1245__SBML_DOT0SBML_DOT__peg_._518) and 1245__SBML_DOT0SBML_DOT__peg_._510 | -
rxn02703_c: ATP:sedoheptulose 1-phosphotransferase | ATP + Volemulose <-> ADP + Sedoheptulose 1-phosphate | cytosol | 2.7.1.3 | 1245__SBML_DOT0SBML_DOT__peg_._42 | -
rxn08521_c: reduced-riboflavin:NAD+ oxidoreductase | NADH + 2 H+ + Riboflavin <-> NAD + Reduced riboflavin | cytosol | 1.5.1.30, 1.5.1.41 | 1245__SBML_DOT0SBML_DOT__peg_._651 | -
rxn02113_c: 2-Acetolactate carboxy-lyase | H+ + ALCTT -> CO2 + ACTN | cytosol | 4.1.1.5 | 1245__SBML_DOT0SBML_DOT__peg_._1165 or 1245__SBML_DOT0SBML_DOT__peg_._741 | -
rxn10060_c: NAD kinase (dTTP) | NAD + TTP <-> NADP + H+ + dTDP | cytosol | 2.7.1.23 | 1245__SBML_DOT0SBML_DOT__peg_._875 | -
rxn12638_c: methionyl aminopeptidase | H2O + gly-pro-L -> Glycine + L-Proline | cytosol | - | 1245__SBML_DOT0SBML_DOT__peg_._1670 or 1245__SBML_DOT0SBML_DOT__peg_._1558 | -
rxn05248_c: FACOAL150(anteiso) | ATP + CoA + fa4 -> PPi + AMP + fa4coa | cytosol | 6.2.1.3 | 1245__SBML_DOT0SBML_DOT__peg_._1338 | -
rxn08792_c: lactate oxidation | L-Lactate + Ubiquinone-8 -> Pyruvate + Ubiquinol-8 | cytosol | 1.1.2.3 | 1245__SBML_DOT0SBML_DOT__peg_._298 | -
rxn02185_c: 2-Acetolactate pyruvate-lyase (carboxylating) | TPP + ALCTT <-> Pyruvate + 2-Hydroxyethyl-ThPP | cytosol | 2.2.1.6 | (1245__SBML_DOT0SBML_DOT__peg_._119 and 1245__SBML_DOT0SBML_DOT__peg_._120) or 1245__SBML_DOT0SBML_DOT__peg_._713 | -
rxn03194_c: (S)-2-Aceto-2-hydroxybutanoate pyruvate-lyase (carboxylating) | 2-Oxobutyrate + 2-Hydroxyethyl-ThPP <-> TPP + 2-Aceto-2-hydroxybutanoate | cytosol | 2.2.1.6 | 1245__SBML_DOT0SBML_DOT__peg_._119 and 1245__SBML_DOT0SBML_DOT__peg_._120 | -
rxn05417_c: 6-methyl-heptanoyl-ACP:malonyl-[acyl-carrier-protein] C-acyltransferase (decarboxylating) | Malonyl-acyl-carrierprotein- + 6-methyl-heptanoyl-ACP -> CO2 + ACP + 8-methyl-3-oxo-nonanoyl-ACP | cytosol | 2.3.1.0 | (1245__SBML_DOT0SBML_DOT__peg_._505 or 1245__SBML_DOT0SBML_DOT__peg_._518) and 1245__SBML_DOT0SBML_DOT__peg_._510 | -
rxn10256_c: isopentadecanoyl-Diacylglycerol kinase | ATP + 1,2-Diisopentadecanoyl-sn-glycerol <-> ADP + 1,2-diisopentadecanoyl-sn-glycerol 3-phosphate | cytosol | 2.7.1.107 | 1245__SBML_DOT0SBML_DOT__peg_._980 | -
rxn10223_c: isopentadecanoyl-phosphatidate cytidylyltransferase | CTP + 1,2-diisopentadecanoyl-sn-glycerol 3-phosphate <-> PPi + H+ + CDP-1,2-diisopentadecanoylglycerol | cytosol | 2.7.7.41 | 1245__SBML_DOT0SBML_DOT__peg_._882 | -
rxn03848_c: Biuret amidohydrolase | H2O + H+ + Biuret <-> CO2 + NH3 + Urea | cytosol | 3.5.1.84 | 1245__SBML_DOT0SBML_DOT__peg_._1576 | -
rxn00798_c: D-ribose aldose-ketose-isomerase | D-Ribose <-> D-Ribulose | cytosol | 5.3.1.20 | 1245__SBML_DOT0SBML_DOT__peg_._1361 | -
rxn08300_c: diacylglycerol kinase (n-C18:1) | ATP + 1,2-Diacyl-sn-glycerol dioctadec-11-enoyl <-> ADP + 1,2-dioctadec-11-enoyl-sn-glycerol 3-phosphate | cytosol | 2.7.1.107 | 1245__SBML_DOT0SBML_DOT__peg_._980 | -
rxn08312_c: CDP-diacylglycerol synthetase (n-C18:1) | CTP + 1,2-dioctadec-11-enoyl-sn-glycerol 3-phosphate <-> PPi + H+ + CDP-1,2-dioctadec-11-enoylglycerol | cytosol | 2.7.7.41 | 1245__SBML_DOT0SBML_DOT__peg_._882 | -
rxn08297_c: diacylglycerol kinase (n-C16:0) | ATP + 1,2-Diacyl-sn-glycerol dihexadecanoyl <-> ADP + 1,2-dihexadecanoyl-sn-glycerol 3-phosphate | cytosol | 2.7.1.107 | 1245__SBML_DOT0SBML_DOT__peg_._980 | -
rxn08309_c: CDP-diacylglycerol synthetase (n-C16:0) | CTP + 1,2-dihexadecanoyl-sn-glycerol 3-phosphate <-> PPi + H+ + CDP-1,2-dihexadecanoylglycerol | cytosol | 2.7.7.41 | 1245__SBML_DOT0SBML_DOT__peg_._882 | -
rxn10322_c: isopentadecanoyl-lipoteichoic acid synthesis (n=24), unlinked, D-alanine substituted | 24 ATP + 24 D-Alanine + Isopentadecanoyllipoteichoic acid (n=24), linked, unsubstituted -> 24 PPi + 24 AMP + 48 H+ + Isopentadecanoyllipoteichoic acid (n=24), linked, D-alanine substituted | cytosol | - | 1245__SBML_DOT0SBML_DOT__peg_._2114 | -
rxn03406_c: Undecaprenyl-diphospho-N-acetylmuramoyl-(N-acetylglucosamine)- | ATP + NH3 + Undecaprenyl-diphospho-N-acetylmuramoyl-(N-acetylglucosamine)-L-alanyl-D-glutamyl-L-lysyl-D-alanyl-D-alanine -> ADP + Phosphate + H+ + Undecaprenyl-diphospho-N-acetylmuramoyl-(N-acetylglucosamine)-L-alanyl-D-glutaminyl-L-lysyl-D-alanyl-D-alanine | cytosol | 6.3.1.2 | 1245__SBML_DOT0SBML_DOT__peg_._915 | -
rxn09562_c: guanylate kinase (GMP:dATP) | H+ + dATP + GMP <-> GDP + dADP | cytosol | - | 1245__SBML_DOT0SBML_DOT__peg_._2011 | -
rxn03282_c: rxn03282 | NAD + 5beta-Cholestane-3alpha,7alpha,26-triol <-> NADH + H+ + 3alpha,7alpha-Dihydroxy-5beta-cholestan-26-al | cytosol | 1.1.1.1 | 1245__SBML_DOT0SBML_DOT__peg_._364 or 1245__SBML_DOT0SBML_DOT__peg_._82 | -
rxn01259_c: Isomaltose 6-alpha-D-glucanohydrolase | H2O + Brachiose -> 2 D-Glucose | cytosol | 3.2.1.10 | 1245__SBML_DOT0SBML_DOT__peg_._1030 or 1245__SBML_DOT0SBML_DOT__peg_._1102 or 1245__SBML_DOT0SBML_DOT__peg_._1104 or 1245__SBML_DOT0SBML_DOT__peg_._1114 | -
rxn13784_c: RNA transcription | -> RNA transcription | cytosol | - | 1245__SBML_DOT0SBML_DOT__peg_._110 and 1245__SBML_DOT0SBML_DOT__peg_._111 and 1245__SBML_DOT0SBML_DOT__peg_._1431 and 1245__SBML_DOT0SBML_DOT__peg_._1589 and 1245__SBML_DOT0SBML_DOT__peg_._1872 and 1245__SBML_DOT0SBML_DOT__peg_._2125 and 1245__SBML_DOT0SBML_DOT__peg_._2126 and 1245__SBML_DOT0SBML_DOT__peg_._231 and 1245__SBML_DOT0SBML_DOT__peg_._419 | -
rxn02936_c: 3-Phospho-D-erythronate hydro-lyase | 3-Phospho-D-erythronate <-> H2O + Phosphoenol-4-deoxy-3-tetrulosonate | cytosol | 4.2.1.11 | 1245__SBML_DOT0SBML_DOT__peg_._955 | -
rxn06181_c: ATP:[protein]-L-tyrosine O-phosphotransferase (receptor-type) | ATP + Protein tyrosine <-> ADP + Protein tyrosine phosphate | cytosol | 2.7.10.1, 2.7.10.2, 2.7.12.1 | 1245__SBML_DOT0SBML_DOT__peg_._1038 | -
rxn02379_c: alpha-D-Hexose 1-phosphate 1,6-phosphomutase | alpha-D-Hexose 1-phosphate <-> alpha-D-Hexose 6-phosphate | cytosol | 5.4.2.2 | 1245__SBML_DOT0SBML_DOT__peg_._1100 or 1245__SBML_DOT0SBML_DOT__peg_._1220 | -
rxn10321_c: isotetradecanoyl-lipoteichoic acid synthesis (n=24), unlinked, D-alanine substituted | 24 ATP + 24 D-Alanine + Isotetradecanoyllipoteichoic acid (n=24), linked, unsubstituted -> 24 PPi + 24 AMP + 48 H+ + Isotetradecanoyllipoteichoic acid (n=24), linked, D-alanine substituted | cytosol | - | 1245__SBML_DOT0SBML_DOT__peg_._2114 | -
rxn12643_c: aminopeptidase | H2O + Ala-Leu -> L-Alanine + L-Leucine | cytosol | 3.4.13.18 | 1245__SBML_DOT0SBML_DOT__peg_._1670 or 1245__SBML_DOT0SBML_DOT__peg_._1558 | -
rxn05872_c: Secondary_alcohol:NAD+ oxidoreductase | NAD + Secondary alcohol <-> NADH + H+ + Ketone | cytosol | 1.1.1.1 | 1245__SBML_DOT0SBML_DOT__peg_._364 or 1245__SBML_DOT0SBML_DOT__peg_._82 | -
rxn10299_c: myristoyl-lipoteichoic acid synthesis (n=24), linked, glucose substituted | 24 UDP-glucose + Myristoyllipoteichoic acid (n=24), linked, unsubstituted <-> 24 UDP + Myristoyllipoteichoic acid (n=24), linked, glucose substituted | cytosol | 2.4.1.52 | 1245__SBML_DOT0SBML_DOT__peg_._250 or 1245__SBML_DOT0SBML_DOT__peg_._251 or 1245__SBML_DOT0SBML_DOT__peg_._252 or 1245__SBML_DOT0SBML_DOT__peg_._86 | -
rxn05251_c: FACOAL170(anteiso) | ATP + CoA + fa12 -> PPi + AMP + fa12coa | cytosol | 6.2.1.3 | 1245__SBML_DOT0SBML_DOT__peg_._1338 | -
rxn13782_c: Protein biosynthesis | -> Protein biosynthesis | cytosol | - | (1245__SBML_DOT0SBML_DOT__peg_._1592 or 1245__SBML_DOT0SBML_DOT__peg_._462) and 1245__SBML_DOT0SBML_DOT__peg_._127 and 1245__SBML_DOT0SBML_DOT__peg_._129 and 1245__SBML_DOT0SBML_DOT__peg_._131 and 1245__SBML_DOT0SBML_DOT__peg_._1382 and 1245__SBML_DOT0SBML_DOT__peg_._1383 and 1245__SBML_DOT0SBML_DOT__peg_._1388 and 1245__SBML_DOT0SBML_DOT__peg_._1404 and 1245__SBML_DOT0SBML_DOT__peg_._1539 and 1245__SBML_DOT0SBML_DOT__peg_._1544 and 1245__SBML_DOT0SBML_DOT__peg_._1545 and 1245__SBML_DOT0SBML_DOT__peg_._1559 and 1245__SBML_DOT0SBML_DOT__peg_._1560 and 1245__SBML_DOT0SBML_DOT__peg_._1591 and 1245__SBML_DOT0SBML_DOT__peg_._1612 and 1245__SBML_DOT0SBML_DOT__peg_._1675 and 1245__SBML_DOT0SBML_DOT__peg_._1676 and 1245__SBML_DOT0SBML_DOT__peg_._1680 and 1245__SBML_DOT0SBML_DOT__peg_._1785 and 1245__SBML_DOT0SBML_DOT__peg_._1787 and 1245__SBML_DOT0SBML_DOT__peg_._1806 and 1245__SBML_DOT0SBML_DOT__peg_._1814 and 1245__SBML_DOT0SBML_DOT__peg_._1886 and 1245__SBML_DOT0SBML_DOT__peg_._1887 and 1245__SBML_DOT0SBML_DOT__peg_._1888 and 1245__SBML_DOT0SBML_DOT__peg_._1889 and 1245__SBML_DOT0SBML_DOT__peg_._1890 and 1245__SBML_DOT0SBML_DOT__peg_._20 and 1245__SBML_DOT0SBML_DOT__peg_._210 and 1245__SBML_DOT0SBML_DOT__peg_._232 and 1245__SBML_DOT0SBML_DOT__peg_._378 and 1245__SBML_DOT0SBML_DOT__peg_._379 and 1245__SBML_DOT0SBML_DOT__peg_._380 and 1245__SBML_DOT0SBML_DOT__peg_._385 and 1245__SBML_DOT0SBML_DOT__peg_._386 and 1245__SBML_DOT0SBML_DOT__peg_._393 and 1245__SBML_DOT0SBML_DOT__peg_._394 and 1245__SBML_DOT0SBML_DOT__peg_._395 and 1245__SBML_DOT0SBML_DOT__peg_._396 and 1245__SBML_DOT0SBML_DOT__peg_._397 and 1245__SBML_DOT0SBML_DOT__peg_._398 and 1245__SBML_DOT0SBML_DOT__peg_._399 and 1245__SBML_DOT0SBML_DOT__peg_._400 and 1245__SBML_DOT0SBML_DOT__peg_._401 and 1245__SBML_DOT0SBML_DOT__peg_._402 and 1245__SBML_DOT0SBML_DOT__peg_._403 and 1245__SBML_DOT0SBML_DOT__peg_._404 and 1245__SBML_DOT0SBML_DOT__peg_._405 and 1245__SBML_DOT0SBML_DOT__peg_._406 and 1245__SBML_DOT0SBML_DOT__peg_._407 and 1245__SBML_DOT0SBML_DOT__peg_._408 and 1245__SBML_DOT0SBML_DOT__peg_._409 and 1245__SBML_DOT0SBML_DOT__peg_._410 and 1245__SBML_DOT0SBML_DOT__peg_._411 and 1245__SBML_DOT0SBML_DOT__peg_._412 and 1245__SBML_DOT0SBML_DOT__peg_._416 and 1245__SBML_DOT0SBML_DOT__peg_._417 and 1245__SBML_DOT0SBML_DOT__peg_._418 and 1245__SBML_DOT0SBML_DOT__peg_._420 and 1245__SBML_DOT0SBML_DOT__peg_._428 and 1245__SBML_DOT0SBML_DOT__peg_._429 and 1245__SBML_DOT0SBML_DOT__peg_._466 and 1245__SBML_DOT0SBML_DOT__peg_._467 and 1245__SBML_DOT0SBML_DOT__peg_._495 and 1245__SBML_DOT0SBML_DOT__peg_._517 and 1245__SBML_DOT0SBML_DOT__peg_._597 and 1245__SBML_DOT0SBML_DOT__peg_._601 and 1245__SBML_DOT0SBML_DOT__peg_._638 and 1245__SBML_DOT0SBML_DOT__peg_._639 and 1245__SBML_DOT0SBML_DOT__peg_._641 and 1245__SBML_DOT0SBML_DOT__peg_._7 and 1245__SBML_DOT0SBML_DOT__peg_._748 and 1245__SBML_DOT0SBML_DOT__peg_._798 and 1245__SBML_DOT0SBML_DOT__peg_._825 and 1245__SBML_DOT0SBML_DOT__peg_._857 | -
rxn05429_c: 12-methyl-tridecanoyl-ACP:malonyl-[acyl-carrier-protein] C-acyltransferase (decarboxylating) | Malonyl-acyl-carrierprotein- + 12-methyl-tridecanoyl-ACP -> CO2 + ACP + 14-methyl-3-oxo-pentadecanoyl-ACP | cytosol | 2.3.1.0 | (1245__SBML_DOT0SBML_DOT__peg_._505 or 1245__SBML_DOT0SBML_DOT__peg_._518) and 1245__SBML_DOT0SBML_DOT__peg_._510 | -
rxn10258_c: isohexadecanoyl-Diacylglycerol kinase | ATP + 1,2-Diisohexadecanoyl-sn-glycerol <-> ADP + 1,2-diisohexadecanoyl-sn-glycerol 3-phosphate | cytosol | 2.7.1.107 | 1245__SBML_DOT0SBML_DOT__peg_._980 | -
rxn10225_c: isohexadecanoyl-phosphatidate cytidylyltransferase | CTP + 1,2-diisohexadecanoyl-sn-glycerol 3-phosphate <-> PPi + H+ + CDP-1,2-diisohexadecanoylglycerol | cytosol | 2.7.7.41 | 1245__SBML_DOT0SBML_DOT__peg_._882 | -
rxn10316_c: palmitoyl-lipoteichoic acid synthesis (n=24), unlinked, D-alanine substituted | 24 ATP + 24 D-Alanine + Palmitoyllipoteichoic acid (n=24), linked, unsubstituted -> 24 PPi + 24 AMP + 48 H+ + Palmitoyllipoteichoic acid (n=24), linked, D-alanine substituted | cytosol | - | 1245__SBML_DOT0SBML_DOT__peg_._2114 | -
rxn10324_c: isohexadecanoyl-lipoteichoic acid synthesis (n=24), unlinked, D-alanine substituted | 24 ATP + 24 D-Alanine + Isohexadecanoyllipoteichoic acid (n=24), linked, unsubstituted -> 24 PPi + 24 AMP + 48 H+ + Isohexadecanoyllipoteichoic acid (n=24), linked, D-alanine substituted | cytosol | - | 1245__SBML_DOT0SBML_DOT__peg_._2114 | -
rxn09450_c: fatty-acid--CoA ligase (hexadecenoate), peroxisomal | ATP + CoA + hexadecenoate -> PPi + AMP + Hexadecenoyl-CoA | cytosol | - | 1245__SBML_DOT0SBML_DOT__peg_._1338 | -
rxn09989_c: Maltodextrin glucosidase (dextrin) | 5 H2O + Dextrin -> 6 D-Glucose | cytosol | - | 1245__SBML_DOT0SBML_DOT__peg_._1030 or 1245__SBML_DOT0SBML_DOT__peg_._1102 or 1245__SBML_DOT0SBML_DOT__peg_._1104 or 1245__SBML_DOT0SBML_DOT__peg_._1114 | -
rxn10305_c: anteisopentadecanoyl-lipoteichoic acid synthesis (n=24), linked, glucose substituted | 24 UDP-glucose + Anteisopentadecanoyllipoteichoic acid (n=24), linked, unsubstituted <-> 24 UDP + Anteisopentadecanoyllipoteichoic acid (n=24), linked, glucose substituted | cytosol | 2.4.1.52 | 1245__SBML_DOT0SBML_DOT__peg_._250 or 1245__SBML_DOT0SBML_DOT__peg_._251 or 1245__SBML_DOT0SBML_DOT__peg_._252 or 1245__SBML_DOT0SBML_DOT__peg_._86 | -
rxn02737_c: UDPglucosamine 4-epimerase | UDP-glucosamine <-> UDP-galactosamine | cytosol | 5.1.3.16 | 1245__SBML_DOT0SBML_DOT__peg_._480 | -
rxn08025_c: Arbutin 6-phosphate glucohydrolase | H2O + Arbutin-6P <-> D-glucose-6-phosphate + Quinol | cytosol | 3.2.1.86 | 1245__SBML_DOT0SBML_DOT__peg_._1107 or 1245__SBML_DOT0SBML_DOT__peg_._1139 | -
rxn06062_c: O-Acylcarnitine acylhydrolase | H2O + O-Acylcarnitine <-> Carboxylic acid + H+ + Carnitine | cytosol | 3.1.1.28 | 1245__SBML_DOT0SBML_DOT__peg_._852 | -
rxn09992_c: 6-phospho-beta-glucosidase | H2O + Salicin-6P -> D-glucose-6-phosphate + Saligenin | cytosol | - | 1245__SBML_DOT0SBML_DOT__peg_._1107 or 1245__SBML_DOT0SBML_DOT__peg_._1139 | -
rxn00265_c: citrate oxaloacetate-lyase (forming acetate from the pro-S carboxymethyl group of citrate) | Citrate <-> Acetate + Oxaloacetate | cytosol | 4.1.3.6 | 1245__SBML_DOT0SBML_DOT__peg_._1231 or 1245__SBML_DOT0SBML_DOT__peg_._1232 or 1245__SBML_DOT0SBML_DOT__peg_._1230 | -
rxn05460_c: 3-Oxooctodecanoyl-ACP:malonyl-[acyl-carrier-protein] C-acyltransferase (decarboxylating) | hexadecanoyl-acp + Malonyl-acyl-carrierprotein- -> CO2 + ACP + 3-Oxooctodecanoyl-ACP | cytosol | 2.3.1.0 | (1245__SBML_DOT0SBML_DOT__peg_._505 or 1245__SBML_DOT0SBML_DOT__peg_._518) and 1245__SBML_DOT0SBML_DOT__peg_._510 | -
rxn04132_c: rxn04132 | H2O + 5-Hydroxyisourate -> CO2 + H+ + (R)-Allantoin | cytosol | - | - | -
rxn08793_c: L-Lactate dehydrogenase (menaquinone) | L-Lactate + Menaquinone 8 -> Pyruvate + Menaquinol 8 | cytosol | 1.1.2.3 | 1245__SBML_DOT0SBML_DOT__peg_._298 | -
rxn02576_c: ATP:viomycin O-phosphotransferase | ATP + Viomycin <-> ADP + H+ + O-Phosphoviomycin | cytosol | 2.7.1.103 | 1245__SBML_DOT0SBML_DOT__peg_._980 | -
rxn10257_c: anteisopentadecanoyl-Diacylglycerol kinase | ATP + 1,2-Dianteisopentadecanoyl-sn-glycerol <-> ADP + 1,2-dianteisopentadecanoyl-sn-glycerol 3-phosphate | cytosol | 2.7.1.107 | 1245__SBML_DOT0SBML_DOT__peg_._980 | -
rxn10224_c: anteisopentadecanoyl-phosphatidate cytidylyltransferase | CTP + 1,2-dianteisopentadecanoyl-sn-glycerol 3-phosphate <-> PPi + H+ + CDP-1,2-dianteisopentadecanoylglycerol | cytosol | 2.7.7.41 | 1245__SBML_DOT0SBML_DOT__peg_._882 | -
rxn10323_c: anteisopentadecanoyl-lipoteichoic acid synthesis (n=24), unlinked, D-alanine substituted | 24 ATP + 24 D-Alanine + Anteisopentadecanoyllipoteichoic acid (n=24), linked, unsubstituted -> 24 PPi + 24 AMP + 47 H+ + Anteisopentadecanoyllipoteichoic acid (n=24), linked, D-alanine substituted | cytosol | - | 1245__SBML_DOT0SBML_DOT__peg_._2114 | -
rxn03378_c: Se-Adenosylselenohomocysteine hydrolase | H2O + Se-Adenosylselenohomocysteine <-> Adenosine + Selenohomocysteine | cytosol | 3.3.1.1 | 1245__SBML_DOT0SBML_DOT__peg_._561 | -
rxn03380_c: L-Serine hydro-lyase (adding homocysteine) | L-Serine + Selenohomocysteine <-> H2O + Selenocystathionine | cytosol | 4.2.1.22 | 1245__SBML_DOT0SBML_DOT__peg_._1522 | -
rxn06197_c: ATP:protein-L-histidine N(pi)-phosphotransferase | ATP + Protein histidine <-> ADP + H+ + Protein N-pros-phosphohistidine | cytosol | 2.7.13.1 | 1245__SBML_DOT0SBML_DOT__peg_._1515 or 1245__SBML_DOT0SBML_DOT__peg_._660 | -
rxn05247_c: FACOAL140(ISO) | ATP + CoA + fa1 -> PPi + AMP + fa1coa | cytosol | 6.2.1.3 | 1245__SBML_DOT0SBML_DOT__peg_._1338 | -
rxn10303_c: isotetradecanoyl-lipoteichoic acid synthesis (n=24), linked, glucose substituted | 24 UDP-glucose + Isotetradecanoyllipoteichoic acid (n=24), linked, unsubstituted <-> 24 UDP + Isotetradecanoyllipoteichoic acid (n=24), linked, glucose substituted | cytosol | 2.4.1.52 | 1245__SBML_DOT0SBML_DOT__peg_._250 or 1245__SBML_DOT0SBML_DOT__peg_._251 or 1245__SBML_DOT0SBML_DOT__peg_._252 or 1245__SBML_DOT0SBML_DOT__peg_._86 | -
rxn06750_c: rxn06750 | CMP-N-acetylneuraminate + GM2 <-> CMP + H+ + GD2 | cytosol | 2.4.99.8 | 1245__SBML_DOT0SBML_DOT__peg_._1908 | -
rxn03892_c: PPTT | Isopentenyldiphosphate + pendp -> PPi + H+ + all-trans-Hexaprenyl diphosphate | cytosol | 2.5.1.-, 2.5.1.33 | 1245__SBML_DOT0SBML_DOT__peg_._1908 or 1245__SBML_DOT0SBML_DOT__peg_._421 | -
rxn03891_c: trans-hexaprenyltranstransferase | Isopentenyldiphosphate + all-trans-Hexaprenyl diphosphate -> PPi + H+ + all-trans-Heptaprenyl diphosphate | cytosol | 2.5.1.-, 2.5.1.30 | 1245__SBML_DOT0SBML_DOT__peg_._1908 or 1245__SBML_DOT0SBML_DOT__peg_._421 | -
rxn12008_c: rxn12008 | Isopentenyldiphosphate + all-trans-Heptaprenyl diphosphate -> PPi + H+ + Farnesylfarnesylgeraniol | cytosol | 2.5.1.- | 1245__SBML_DOT0SBML_DOT__peg_._1908 | -
rxn06870_c: [Protein]-L-serine epimerase | Protein serine <-> [Protein]-D-serine | cytosol | 5.1.1.16 | 1245__SBML_DOT0SBML_DOT__peg_._800 | -
rxn05252_c: FACOAL170(ISO) | ATP + CoA + fa11 -> PPi + AMP + fa11coa | cytosol | 6.2.1.3 | 1245__SBML_DOT0SBML_DOT__peg_._1338 | -
rxn06728_c: CMP-N-acetylneuraminate:alpha-N-acetylneuraminyl-2,3-beta-D-galactoside alpha-2,8-N-acetylneuraminyltransferase | CMP-N-acetylneuraminate + alpha-N-Acetylneuraminyl-2,3-beta-D-galactosyl-R <-> CMP + H+ + alpha-N-Acetylneuraminyl-2,8-alpha-N-acetylneuraminyl-2,3-beta-D- galactosyl-R | cytosol | 2.4.99.8 | 1245__SBML_DOT0SBML_DOT__peg_._1908 | -
rxn10306_c: isohexadecanoyl-lipoteichoic acid synthesis (n=24), linked, glucose substituted | 24 UDP-glucose + Isohexadecanoyllipoteichoic acid (n=24), linked, unsubstituted <-> 24 UDP + Isohexadecanoyllipoteichoic acid (n=24), linked, glucose substituted | cytosol | 2.4.1.52 | 1245__SBML_DOT0SBML_DOT__peg_._250 or 1245__SBML_DOT0SBML_DOT__peg_._251 or 1245__SBML_DOT0SBML_DOT__peg_._252 or 1245__SBML_DOT0SBML_DOT__peg_._86 | -
rxn02391_c: Lysolecithin 2,3-acylmutase | 3-Lysolecithin <-> 2-Lysolecithin | cytosol | 5.4.1.1 | 1245__SBML_DOT0SBML_DOT__peg_._1873 | -
rxn05249_c: FACOAL150(ISO) | ATP + CoA + fa3 -> PPi + AMP + fa3coa | cytosol | 6.2.1.3 | 1245__SBML_DOT0SBML_DOT__peg_._1338 | -
rxn01241_c: Dihydrolipoamide:NAD+ oxidoreductase | NAD + Dihydrolipoamide <-> NADH + H+ + Lipoamide | cytosol | 1.8.1.4 | 1245__SBML_DOT0SBML_DOT__peg_._938 | -
rxn08294_c: diacylglycerol kinase (n-C12:0) | ATP + 1,2-Diacyl-sn-glycerol didodecanoyl <-> ADP + 1,2-didodecanoyl-sn-glycerol 3-phosphate | cytosol | 2.7.1.107 | 1245__SBML_DOT0SBML_DOT__peg_._980 | -
rxn08306_c: CDP-diacylglycerol synthetase (n-C12:0) | CTP + 1,2-didodecanoyl-sn-glycerol 3-phosphate <-> PPi + H+ + CDP-1,2-didodecanoylglycerol | cytosol | 2.7.7.41 | 1245__SBML_DOT0SBML_DOT__peg_._882 | -
rxn08620_c: glucosyltransferase III (LPS core synthesis) | UDP-glucose + glucosyl-galactosyl-glucosyl-inner core oligosaccharide lipid A <-> UDP + glucosyl-glucosyl-galactosyl-glucosyl-inner core oligosaccharide lipid A | cytosol | - | 1245__SBML_DOT0SBML_DOT__peg_._1161 | -
rxn00608_c: 6-phospho-beta-D-glucosyl-(1->4)-D-glucose 6-phosphoglucohydrolase | H2O + cellobiose 6-phoshate -> D-Glucose + D-glucose-6-phosphate | cytosol | 3.2.1.86 | (1245__SBML_DOT0SBML_DOT__peg_._1107 or 1245__SBML_DOT0SBML_DOT__peg_._1139) or (1245__SBML_DOT0SBML_DOT__peg_._1107 or 1245__SBML_DOT0SBML_DOT__peg_._1139) | -
rxn03409_c: Undecaprenyl-diphospho-N-acetylmuramoyl-(N-acetylglucosamine)- | ATP + NH3 + Undecaprenyl-diphospho-N-acetylmuramoyl--N-acetylglucosamine-L-ala-D-glu-meso-2-6-diaminopimeloyl-D-ala-D-ala -> ADP + Phosphate + H+ + Undecaprenyl-diphospho-N-acetylmuramoyl-(N-acetylglucosamine)-L-alanyl-D-glutaminyl-meso-2,6-diaminopimeloyl-D-alanyl-D-alanine | cytosol | 6.3.1.2 | 1245__SBML_DOT0SBML_DOT__peg_._915 | -
rxn10052_c: adenylate kinase (Inorganic triphosphate) | AMP + Triphosphate <-> ADP + PPi | cytosol | - | 1245__SBML_DOT0SBML_DOT__peg_._414 | -
rxn04133_c: rxn04133 | H2O + 5-Hydroxyisourate -> CO2 + H+ + Allantoin | cytosol | - | - | -
rxn01819_c: Nomega,Nomega'-dimethyl-L-arginine dimethylamidohydrolase | H2O + NG,NG-Dimethyl-L-arginine -> Citrulline + (CH3)2NH | cytosol | 3.5.3.18 | 1245__SBML_DOT0SBML_DOT__peg_._1023 | -
rxn00231_c: Acetamide amidohydrolase | H2O + Acetamide -> NH3 + Acetate | cytosol | 3.5.1.4 | 1245__SBML_DOT0SBML_DOT__peg_._258 | -
rxn05421_c: 8-methyl-nonanoyl-ACP:malonyl-[acyl-carrier-protein] C-acyltransferase (decarboxylating) | Malonyl-acyl-carrierprotein- + 8-methyl-nonanoyl-ACP -> CO2 + ACP + 10-methyl-3-oxo-undecanoyl-ACP | cytosol | 2.3.1.0 | (1245__SBML_DOT0SBML_DOT__peg_._505 or 1245__SBML_DOT0SBML_DOT__peg_._518) and 1245__SBML_DOT0SBML_DOT__peg_._510 | -
rxn09296_c: hydrogen peroxide reductase (thioredoxin) | H2O2 + trdrd -> 2 H2O + trdox | cytosol | 1.11.1.- | Thioredoxin or Thioredoxin | -
rxn10255_c: isotetradecanoyl-Diacylglycerol kinase | ATP + 1,2-Diisotetradecanoyl-sn-glycerol <-> ADP + 1,2-diisotetradecanoyl-sn-glycerol 3-phosphate | cytosol | 2.7.1.107 | 1245__SBML_DOT0SBML_DOT__peg_._980 | -
rxn10222_c: isotetradecanoyl-phosphatidate cytidylyltransferase | CTP + 1,2-diisotetradecanoyl-sn-glycerol 3-phosphate <-> PPi + H+ + CDP-1,2-diisotetradecanoylglycerol | cytosol | 2.7.7.41 | 1245__SBML_DOT0SBML_DOT__peg_._882 | -
rxn06517_c: S-Alkyl-L-cysteine S-oxide alkyl-sulfenate-lyase | S-Alkyl-L-cysteine S-oxide <-> Dehydroalanine + Alkyl sulfenate | cytosol | 4.4.1.4 | 1245__SBML_DOT0SBML_DOT__peg_._1427 or 1245__SBML_DOT0SBML_DOT__peg_._2104 | -
rxn09448_c: fatty-acid--CoA ligase (octadecenoate) | ATP + CoA + octadecenoate -> PPi + AMP + Octadecenoyl-CoA | cytosol | - | 1245__SBML_DOT0SBML_DOT__peg_._1338 | -
rxn08295_c: diacylglycerol kinase (n-C14:0) | ATP + 1,2-Diacyl-sn-glycerol ditetradecanoyl <-> ADP + 1,2-ditetradecanoyl-sn-glycerol 3-phosphate | cytosol | 2.7.1.107 | 1245__SBML_DOT0SBML_DOT__peg_._980 | -
rxn08307_c: CDP-diacylglycerol synthetase (n-C14:0) | CTP + 1,2-ditetradecanoyl-sn-glycerol 3-phosphate <-> PPi + H+ + CDP-1,2-ditetradecanoylglycerol | cytosol | 2.7.7.41 | 1245__SBML_DOT0SBML_DOT__peg_._882 | -
rxn00905_c: 2-dehydropantoate formaldehyde-lyase (3-methyl-2-oxobutanoate-forming) | 2-Dehydropantoate <-> Formaldehyde + 3-Methyl-2-oxobutanoate | cytosol | 2.1.2.11, 4.1.2.12 | 1245__SBML_DOT0SBML_DOT__peg_._925 | -
rxn03618_c: formaldehyde:NAD+ oxidoreductase (mycothiol-formylating) | NAD + Formaldehyde + Mycothiol <-> NADH + H+ + S-Formylmycothiol | cytosol | 1.2.1.-, 1.2.1.66 | 1245__SBML_DOT0SBML_DOT__peg_._101 | -
rxn05425_c: 10-methyl-undecanoyl-ACP:malonyl-[acyl-carrier-protein] C-acyltransferase (decarboxylating) | Malonyl-acyl-carrierprotein- + 10-methyl-undecanoyl-ACP -> CO2 + ACP + 12-methyl-3-oxo-tridecanoyl-ACP | cytosol | 2.3.1.0 | (1245__SBML_DOT0SBML_DOT__peg_._505 or 1245__SBML_DOT0SBML_DOT__peg_._518) and 1245__SBML_DOT0SBML_DOT__peg_._510 | -
rxn08298_c: diacylglycerol kinase (n-C16:1) | ATP + 1,2-Diacyl-sn-glycerol dihexadec-9-enoyl <-> ADP + 1,2-dihexadec-9-enoyl-sn-glycerol 3-phosphate | cytosol | 2.7.1.107 | 1245__SBML_DOT0SBML_DOT__peg_._980 | -
rxn08310_c: CDP-diacylglycerol synthetase (n-C16:1) | CTP + 1,2-dihexadec-9-enoyl-sn-glycerol 3-phosphate <-> PPi + H+ + CDP-1,2-dihexadec-9-enoylglycerol | cytosol | 2.7.7.41 | 1245__SBML_DOT0SBML_DOT__peg_._882 | -
rxn10283_c: isoheptadecanoyl-UDP-glucosyltransferase (monoglucosyl) | UDP-glucose + 1,2-Diisoheptadecanoyl-sn-glycerol -> UDP + Monoglucosyl-1,2 diisoheptadecanoylglycerol | cytosol | - | - | -
rxn10274_c: isoheptadecanoyl-UDP-glucosyltransferase (diglucosyl) | UDP-glucose + Monoglucosyl-1,2 diisoheptadecanoylglycerol -> UDP + Diglucosyl-1,2 diisoheptadecanoylglycerol | cytosol | - | - | -
rxn10292_c: isoheptadecanoyl-lipoteichoic acid synthesis (n=24), linked, unsubstituted | 24 CDPglycerol + Diglucosyl-1,2 diisoheptadecanoylglycerol -> 24 CMP + 24 H+ + Isoheptadecanoyllipoteichoic acid (n=24), linked, unsubstituted | cytosol | 2.7.8.12 | - | -
rxn10301_c: isoheptadecanoyl-lipoteichoic acid synthesis (n=24), linked, glucose substituted | 24 UDP-glucose + Isoheptadecanoyllipoteichoic acid (n=24), linked, unsubstituted <-> 24 UDP + Isoheptadecanoyllipoteichoic acid (n=24), linked, glucose substituted | cytosol | 2.4.1.52 | 1245__SBML_DOT0SBML_DOT__peg_._250 or 1245__SBML_DOT0SBML_DOT__peg_._251 or 1245__SBML_DOT0SBML_DOT__peg_._252 or 1245__SBML_DOT0SBML_DOT__peg_._86 | -
rxn10319_c: isoheptadecanoyl-lipoteichoic acid synthesis (n=24), unlinked, D-alanine substituted | 24 ATP + 24 D-Alanine + Isoheptadecanoyllipoteichoic acid (n=24), linked, unsubstituted -> 24 PPi + 24 AMP + 48 H+ + Isoheptadecanoyllipoteichoic acid (n=24), linked, D-alanine substituted | cytosol | - | 1245__SBML_DOT0SBML_DOT__peg_._2114 | -
rxn10310_c: isoheptadecanoyl-lipoteichoic acid synthesis (n=24), linked, N-acetylglucosamine substituted | 24 UDP-N-acetylglucosamine + Isoheptadecanoyllipoteichoic acid (n=24), linked, unsubstituted -> 24 UDP + Isoheptadecanoyllipoteichoic acid (n=24), linked, N-acetyl-D-glucosamine | cytosol | 2.7.8.- | - | -
rxn08815_c: Lysophospholipase L1 (2-acylglycerophosphoglycerol, n-C18:0) (periplasm) | H+ + ocdca + Glycerophosphoglycerol -> H2O + 1-Acyl-sn-glycero-3-phosphoglycerol octadecanoyl | cytosol | 3.1.1.5 | - | -
rxn09163_c: Phospholipase A2 (phosphatidylglycerol, n-C18:0) (periplasm) | H+ + ocdca + 1-Acyl-sn-glycero-3-phosphoglycerol octadecanoyl -> H2O + Phosphatidylglycerol dioctadecanoyl | cytosol | 3.1.1.4 | - | -
rxn10336_c: stearoyl-cardiolipin synthase | 2 Phosphatidylglycerol dioctadecanoyl -> Glycerol + Stearoylcardiolipin (B. subtilis) | cytosol | - | - | -
rxn10192_c: CDP-glycerol:poly(glycerophosphate) glycerophosphotransferase | 45 CDPglycerol + N-Acetyl-beta-D-mannosaminyl-1,4-N-acetyl-D- glucosaminyldiphosphoundecaprenol -> 45 CMP + 45 H+ + Prenol-45n teichoic acid | cytosol | 2.7.8.12 | - | -
rxn10193_c: Poly(glycerol-phosphate) alpha-glucosyltransferase | 45 UDP-glucose + Prenol-45n teichoic acid <-> 45 UDP + Prenol-45n teichoic acid-glucose substituted | cytosol | 2.4.1.52 | 1245__SBML_DOT0SBML_DOT__peg_._250 or 1245__SBML_DOT0SBML_DOT__peg_._251 or 1245__SBML_DOT0SBML_DOT__peg_._252 or 1245__SBML_DOT0SBML_DOT__peg_._86 | -
rxn10191_c: D-alanine-poly(phosphoribitol) ligase | 45 ATP + 45 D-Alanine + Prenol-45n teichoic acid -> 45 PPi + 45 AMP + 90 H+ + Prenol-45n teichoic acid-alanine substituted | cytosol | 6.1.1.13 | 1245__SBML_DOT0SBML_DOT__peg_._2114 and 1245__SBML_DOT0SBML_DOT__peg_._2116 and 1245__SBML_DOT0SBML_DOT__peg_._2117 | -
rxn12225_c: 2-octaprenylphenol hydroxylase | O2 + 2 2-Octaprenylphenol -> 2 2-Octaprenyl-6-hydroxyphenol | cytosol | - | - | -
rxn10197_c: TECA4S | H2O + 30 UDP-glucose + 30 UDP-N-acetyl-D-galactosamine -> 30 UDP + 30 H+ + 30 UMP + tcam | cytosol | - | - | -
rxn08843_c: Lysophospholipase L2 (2-acylglycerophosphoethanolamine, n-C18:0) | H+ + Glycerophosphoethanolamine + ocdca -> H2O + 2-Acyl-sn-glycero-3-phosphoethanolamine (n-C18:0) | cytosol | 3.1.1.5 | - | -
rxn09135_c: Phospholipase A1 (phosphatidylethanolamine, n-C18:0) (periplasm) | H+ + ocdca + 2-Acyl-sn-glycero-3-phosphoethanolamine (n-C18:0) -> H2O + phosphatidylethanolamine dioctadecanoyl | cytosol | 3.1.1.32 | - | -
rxn12224_c: 2-octaprenyl-6-methoxyphenol hydroxylase | O2 + 2-Octaprenyl-6-methoxyphenol -> H2O + 2-Octaprenyl-6-methoxy-1,4-benzoquinone | cytosol | - | - | -
rxn10282_c: stearoyl-UDP-glucosyltransferase (monoglucosyl) | UDP-glucose + 1,2-Diacyl-sn-glycerol dioctadecanoyl -> UDP + Monoglucosyl-1,2 distearoylglycerol | cytosol | - | - | -
rxn10273_c: stearoyl-UDP-glucosyltransferase (diglucosyl) | UDP-glucose + Monoglucosyl-1,2 distearoylglycerol -> UDP + Diglucosyl-1,2 distearoylglycerol | cytosol | - | - | -
rxn10291_c: stearoyl-lipoteichoic acid synthesis (n=24), linked, unsubstituted | 24 CDPglycerol + Diglucosyl-1,2 distearoylglycerol -> 24 CMP + 24 H+ + Stearoyllipoteichoic acid (n=24), linked, unsubstituted | cytosol | 2.7.8.12 | - | -
rxn10300_c: stearoyl-lipoteichoic acid synthesis (n=24), linked, glucose substituted | 24 UDP-glucose + Stearoyllipoteichoic acid (n=24), linked, unsubstituted <-> 24 UDP + Stearoyllipoteichoic acid (n=24), linked, glucose substituted | cytosol | 2.4.1.52 | 1245__SBML_DOT0SBML_DOT__peg_._250 or 1245__SBML_DOT0SBML_DOT__peg_._251 or 1245__SBML_DOT0SBML_DOT__peg_._252 or 1245__SBML_DOT0SBML_DOT__peg_._86 | -
rxn10318_c: stearoyl-lipoteichoic acid synthesis (n=24), unlinked, D-alanine substituted | 24 ATP + 24 D-Alanine + Stearoyllipoteichoic acid (n=24), linked, unsubstituted -> 24 PPi + 24 AMP + 48 H+ + Stearoyllipoteichoic acid (n=24), linked, D-alanine substituted | cytosol | - | 1245__SBML_DOT0SBML_DOT__peg_._2114 | -
rxn10309_c: stearoyl-lipoteichoic acid synthesis (n=24), linked, N-acetylglucosamine substituted | 24 UDP-N-acetylglucosamine + Stearoyllipoteichoic acid (n=24), linked, unsubstituted -> 24 UDP + Stearoyllipoteichoic acid (n=24), linked, N-acetyl-D-glucosamine | cytosol | 2.7.8.- | - | -
rxn10284_c: anteisoheptadecanoyl-UDP-glucosyltransferase (monoglucosyl) | UDP-glucose + 1,2-Dianteisoheptadecanoyl-sn-glycerol -> UDP + Monoglucosyl-1,2 dianteisoheptadecanoylglycerol | cytosol | - | - | -
rxn10275_c: anteisoheptadecanoyl-UDP-glucosyltransferase (diglucosyl) | UDP-glucose + Monoglucosyl-1,2 dianteisoheptadecanoylglycerol -> UDP + Diglucosyl-1,2 dianteisoheptadecanoylglycerol | cytosol | - | - | -
rxn10293_c: anteisoheptadecanoyl-lipoteichoic acid synthesis (n=24), linked, unsubstituted | 24 CDPglycerol + Diglucosyl-1,2 dianteisoheptadecanoylglycerol -> 24 CMP + 24 H+ + Anteisoheptadecanoyllipoteichoic acid (n=24), linked, unsubstituted | cytosol | 2.7.8.12 | - | -
rxn10302_c: anteisoheptadecanoyl-lipoteichoic acid synthesis (n=24), linked, glucose substituted | 24 UDP-glucose + Anteisoheptadecanoyllipoteichoic acid (n=24), linked, unsubstituted <-> 24 UDP + Anteisoheptadecanoyllipoteichoic acid (n=24), linked, glucose substituted | cytosol | 2.4.1.52 | 1245__SBML_DOT0SBML_DOT__peg_._250 or 1245__SBML_DOT0SBML_DOT__peg_._251 or 1245__SBML_DOT0SBML_DOT__peg_._252 or 1245__SBML_DOT0SBML_DOT__peg_._86 | -
rxn10320_c: anteisoheptadecanoyl-lipoteichoic acid synthesis (n=24), unlinked, D-alanine substituted | 24 ATP + 24 D-Alanine + Anteisoheptadecanoyllipoteichoic acid (n=24), linked, unsubstituted -> 24 PPi + 24 AMP + 48 H+ + Anteisoheptadecanoyllipoteichoic acid (n=24), linked, D-alanine substituted | cytosol | - | 1245__SBML_DOT0SBML_DOT__peg_._2114 | -
rxn10311_c: anteisoheptadecanoyl-lipoteichoic acid synthesis (n=24), linked, N-acetylglucosamine substituted | 24 UDP-N-acetylglucosamine + Anteisoheptadecanoyllipoteichoic acid (n=24), linked, unsubstituted -> 24 UDP + Anteisoheptadecanoyllipoteichoic acid (n=24), linked, N-acetyl-D-glucosamine | cytosol | 2.7.8.- | - | -
rxn06297_c: S-Adenosyl-L-methionine:tRNA-uridine 3-(3-amino-3-carboxypropyl)transferase | S-Adenosyl-L-methionine + tRNA uridine <-> 2 H+ + 5-Methylthioadenosine + tRNA 3-(3-amino-3-carboxypropyl)-uridine | cytosol | 2.5.1.25 | 1245__SBML_DOT0SBML_DOT__peg_._1908 | -
rxn00953_c: L-Serine hydro-lyase (adding homocysteine) | L-Serine + Homocysteine <-> H2O + Cystathionine | cytosol | 4.2.1.22 | 1245__SBML_DOT0SBML_DOT__peg_._1522 or 1245__SBML_DOT0SBML_DOT__peg_._1522 | -
rxn00950_c: Cystathionine L-homocysteine-lyase (deaminating) | H2O + Cystathionine -> NH3 + Pyruvate + Homocysteine | cytosol | 4.4.1.8 | 1245__SBML_DOT0SBML_DOT__peg_._1427 or 1245__SBML_DOT0SBML_DOT__peg_._2104 | -
rxn11944_c: Methyltransferase | S-Adenosyl-L-methionine + Tetrahydropteroyltri-L-glutamate -> S-Adenosyl-homocysteine + H+ + 5-Methyltetrahydropteroyltri-L-glutamate | cytosol | 2.1.1.- | 1245__SBML_DOT0SBML_DOT__peg_._2093 | -
rxn06372_c: S-Adenosyl-L-methionine:unsaturated-phospholipid methyltransferase (methenylating) | S-Adenosyl-L-methionine + Phospholipid olefinic fatty acid <-> S-Adenosyl-homocysteine + H+ + Phospholipid methylene fatty acid | cytosol | 2.1.1.16 | 1245__SBML_DOT0SBML_DOT__peg_._185 | -
rxn13661_c: S-adenosylmethione:2-demthylmenaquinone methyltransferase (menaquinone 7) | S-Adenosyl-homocysteine + H+ + Menaquinone 7 -> S-Adenosyl-L-methionine + 2dmmq7 | cytosol | - | - | -
rxn05267_c: 1,4-dihydroxy-2-naphthoate octaprenyltransferase | NADH + CO2 + PPi + H+ + 2dmmq7 -> NAD + 1-4-Dihydroxy-2-naphthoate + all-trans-Heptaprenyl diphosphate | cytosol | - | - | -
rxn06672_c: biotin-carboxyl-carrier-protein:carbon-dioxide ligase (ADP-forming) | ATP + H2CO3 + Holo-[carboxylase] <-> ADP + Phosphate + H+ + Carboxybiotin-carboxyl-carrier protein | cytosol | 6.3.4.14 | (1245__SBML_DOT0SBML_DOT__peg_._1203 or 1245__SBML_DOT0SBML_DOT__peg_._511) and (1245__SBML_DOT0SBML_DOT__peg_._1204 or 1245__SBML_DOT0SBML_DOT__peg_._513) and (1245__SBML_DOT0SBML_DOT__peg_._496 or 1245__SBML_DOT0SBML_DOT__peg_._709) | -
rxn06673_c: Acetyl-CoA:carbon-dioxide ligase (ADP-forming) | Acetyl-CoA + Carboxybiotin-carboxyl-carrier protein -> Malonyl-CoA + Holo-[carboxylase] | cytosol | 6.4.1.2 | 1245__SBML_DOT0SBML_DOT__peg_._514 and 1245__SBML_DOT0SBML_DOT__peg_._515 | -